# Metabolic pathways - Legionella waltersii (part 5 of 6)
KEGG pathway lwa01100
Organism: Legionella waltersii (Prokaryotes > Bacteria > other Gammaproteobacteria > Legionella)
Projected from a reference pathway through KEGG orthologs, so not all of it need apply to this organism.

## Further reactions
* Acetoacetyl-CoA <=> (S)-3-Hydroxybutanoyl-CoA. (S)-3-Hydroxybutanoyl-CoA + NADP+ <=> Acetoacetyl-CoA + NADPH + H+ (R01976, EC 1.1.1.157). Catalysed by 3-hydroxybutyryl-CoA dehydrogenase: fadB.
* (S)-3-Hydroxybutanoyl-CoA <=> (R)-3-Hydroxybutanoyl-CoA (R03276, EC 5.1.2.3). Catalysed by 3-hydroxyacyl-CoA dehydrogenase / enoyl-CoA hydratase / 3-hydroxybutyryl-CoA epimerase: yfcX.
* (R)-3-Hydroxybutanoyl-CoA <=> Poly-beta-hydroxybutyrate. n (R)-3-Hydroxybutanoyl-CoA <=> Poly-beta-hydroxybutyrate + n CoA (R04254, EC 2.3.1.304). Catalysed by poly[(R)-3-hydroxyalkanoate] polymerase subunit PhaC: phbC_1 (SAMEA4504053_0242), phbC_2 (SAMEA4504053_0931), phbC_3 (SAMEA4504053_2503).
* 3-Oxopropanoate <=> beta-Alanine. beta-Alanine + 2-Oxoglutarate <=> 3-Oxopropanoate + L-Glutamate (R00908, EC 2.6.1.19). Catalysed by 4-aminobutyrate aminotransferase / (S)-3-amino-2-methylpropionate transaminase / 5-aminovalerate transaminase: gabT.
* Propanoyl-CoA <=> Propanoyl phosphate. Propanoyl-CoA + Orthophosphate <=> Propanoyl phosphate + CoA (R00921, EC 2.3.1.8). Catalysed by phosphate acetyltransferase: pta_1, pta_2, pta_3.
* Propanoyl-CoA <=> 2-Methylacetoacetyl-CoA. Propanoyl-CoA + Acetyl-CoA <=> CoA + 2-Methylacetoacetyl-CoA (R00927, EC 2.3.1.16). Catalysed by acetyl-CoA acyltransferase: pcaF_1.
* Propanoyl-CoA <=> Enzyme N6-(S-propyldihydrolipoyl)lysine. Propanoyl-CoA + Enzyme N6-(dihydrolipoyl)lysine <=> CoA + Enzyme N6-(S-propyldihydrolipoyl)lysine (R10998, EC 2.3.1.168). Catalysed by 2-oxoisovalerate dehydrogenase E2 component (dihydrolipoyl transacylase): odp2.
* L-Glutamate <=> L-Glutamine. L-Glutamine + H2O <=> L-Glutamate + Ammonia (R00256, EC 3.5.1.2, 6.3.5.5). Catalysed by glutaminase: glsA (SAMEA4504053_1651); carbamoyl-phosphate synthase large subunit: carB; carbamoyl-phosphate synthase small subunit: carA; phosphoribosylformylglycinamidine synthase subunit PurQ / glutaminase: purQ.
* L-Glutamate <=> D-Glutamate (R00260, EC 5.1.1.3). Catalysed by glutamate racemase: murI (SAMEA4504053_2547).
* L-Glutamate <=> (S)-1-Pyrroline-5-carboxylate. (S)-1-Pyrroline-5-carboxylate + NAD+ + 2 H2O <=> L-Glutamate + NADH + H+ (R00707, EC 1.2.1.88). Catalysed by RHH-type transcriptional regulator, proline utilization regulon repressor / proline dehydrogenase / delta 1-pyrroline-5-carboxylate dehydrogenase: putA.
* 2-Oxoglutarate <=> L-Glutamate. L-Glutamate + NAD+ + H2O <=> 2-Oxoglutarate + Ammonia + NADH + H+ (R00243, EC 1.4.1.2). Catalysed by glutamate dehydrogenase: gdhB (SAMEA4504053_1809).
* (4R)-4-Hydroxy-2-oxoglutarate <=> L-erythro-4-Hydroxyglutamate. L-erythro-4-Hydroxyglutamate + 2-Oxoglutarate <=> (4R)-4-Hydroxy-2-oxoglutarate + L-Glutamate (R05052, EC 2.6.1.1). Catalysed by aspartate aminotransferase: SAMEA4504053_0056.
* L-erythro-4-Hydroxyglutamate <=> L-1-Pyrroline-3-hydroxy-5-carboxylate. L-1-Pyrroline-3-hydroxy-5-carboxylate + NAD+ + 2 H2O <=> L-erythro-4-Hydroxyglutamate + NADH + H+ (R04444, EC 1.2.1.88). Catalysed by RHH-type transcriptional regulator, proline utilization regulon repressor / proline dehydrogenase / delta 1-pyrroline-5-carboxylate dehydrogenase: putA.
* L-erythro-4-Hydroxyglutamate <=> L-1-Pyrroline-3-hydroxy-5-carboxylate. L-1-Pyrroline-3-hydroxy-5-carboxylate + NADP+ + 2 H2O <=> L-erythro-4-Hydroxyglutamate + NADPH + H+ (R04445, EC 1.2.1.88). Catalysed by RHH-type transcriptional regulator, proline utilization regulon repressor / proline dehydrogenase / delta 1-pyrroline-5-carboxylate dehydrogenase: putA.
* L-erythro-4-Hydroxyglutamate <=> L-4-Hydroxyglutamate semialdehyde. L-erythro-4-Hydroxyglutamate + NADH + H+ <=> L-4-Hydroxyglutamate semialdehyde + NAD+ + H2O (R05051, EC 1.2.1.88). Catalysed by RHH-type transcriptional regulator, proline utilization regulon repressor / proline dehydrogenase / delta 1-pyrroline-5-carboxylate dehydrogenase: putA.
* (4R)-4-Hydroxy-2-oxoglutarate <=> L-erythro-4-Hydroxyglutamate. D-Aspartate + (4R)-4-Hydroxy-2-oxoglutarate <=> Oxaloacetate + L-erythro-4-Hydroxyglutamate (R05053, EC 2.6.1.21). Catalysed by D-alanine transaminase: dat (SAMEA4504053_1742).
* L-Serine + Glyoxylate <=> Glycine + Hydroxypyruvate. L-Serine + Pyruvate <=> Hydroxypyruvate + L-Alanine (R00585, EC 2.6.1.51). Catalysed by alanine-glyoxylate transaminase / serine-glyoxylate transaminase / serine-pyruvate transaminase: pucG.
* Glycine <=> L-2-Amino-3-oxobutanoic acid. Acetyl-CoA + Glycine <=> CoA + L-2-Amino-3-oxobutanoic acid (R00371, EC 2.3.1.29). Catalysed by glycine C-acetyltransferase: kbl (SAMEA4504053_1022).
* L-Threonine <=> L-2-Amino-3-oxobutanoic acid. L-Threonine + NAD+ <=> L-2-Amino-3-oxobutanoic acid + NADH + H+ (R01465, EC 1.1.1.103). Catalysed by threonine 3-dehydrogenase: tdh (SAMEA4504053_1023).
* L-Aspartate <=> D-Aspartate (R00491, EC 5.1.1.13). Catalysed by aspartate racemase: ygeA (SAMEA4504053_0597).
* Acetate <=> Acetyl adenylate. ATP + Acetate <=> Diphosphate + Acetyl adenylate (R00316, EC 6.2.1.1). Catalysed by acetyl-CoA synthetase: acs.
* Acetyl adenylate <=> Acetyl-CoA. Acetyl adenylate + CoA <=> AMP + Acetyl-CoA (R00236, EC 6.2.1.1). Catalysed by acetyl-CoA synthetase: acs.
* Pyruvate <=> (R)-Lactate. (R)-Lactate + NAD+ <=> Pyruvate + NADH + H+ (R00704, EC 1.1.1.28). Catalysed by D-lactate dehydrogenase: ldhA (SAMEA4504053_1693).
* Pyruvate <=> L-Cysteine. L-Cysteine + H2O <=> Hydrogen sulfide + Pyruvate + Ammonia (R00782, EC 4.4.1.13). Catalysed by cysteine-S-conjugate beta-lyase: metC.
* L-Cystine <=> Thiocysteine. L-Cystine + H2O <=> Pyruvate + Ammonia + Thiocysteine (R02408, EC 4.4.1.13). Catalysed by cysteine-S-conjugate beta-lyase: metC.
* L-Cysteate <=> 3-Sulfopyruvate. L-Cysteate + 2-Oxoglutarate <=> 3-Sulfopyruvate + L-Glutamate (R02433, EC 2.6.1.1). Catalysed by aspartate aminotransferase: SAMEA4504053_0056.
* Pyruvate <=> D-Alanine. D-Alanine + 2-Oxoglutarate <=> Pyruvate + D-Glutamate (R01148, EC 2.6.1.21). Catalysed by D-alanine transaminase: dat.
* D-Alanine <=> D-Alanyl-D-alanine. ATP + 2 D-Alanine <=> ADP + Orthophosphate + D-Alanyl-D-alanine (R01150, EC 6.3.2.4). Catalysed by D-alanine-D-alanine ligase: ddl (SAMEA4504053_0598), ddlA (SAMEA4504053_3099).
* Pyruvate <=> D-Alanine. D-Amino acid + Pyruvate <=> 2-Oxo acid + D-Alanine (R01344, EC 2.6.1.21). Catalysed by D-alanine transaminase: dat.
* 3-Sulfinylpyruvate <=> 3-Sulfino-L-alanine. 3-Sulfino-L-alanine + 2-Oxoglutarate <=> 3-Sulfinylpyruvate + L-Glutamate (R02619, EC 2.6.1.1). Catalysed by aspartate aminotransferase: SAMEA4504053_0056.
* L-Cysteine + [Enzyme]-cysteine <=> [Enzyme]-S-sulfanylcysteine. [Enzyme]-cysteine + L-Cysteine <=> [Enzyme]-S-sulfanylcysteine + L-Alanine (R07460, EC 2.8.1.7). Catalysed by cysteine desulfurase: iscS (SAMEA4504053_1930).
* Mercaptopyruvate <=> L-Cysteine. L-Cysteine + 2-Oxoglutarate <=> Mercaptopyruvate + Glutamate (R00896, EC 2.6.1.1). Catalysed by aspartate aminotransferase: SAMEA4504053_0056.
* Phosphoenolpyruvate <=> Pyruvate. Nucleoside triphosphate + Pyruvate <=> NDP + Phosphoenolpyruvate (R02320, EC 2.7.1.40). Catalysed by pyruvate kinase: pykF.
* Oxaloacetate <=> L-Aspartate. L-Aspartate + H2O + Oxygen <=> Oxaloacetate + Ammonia + Hydrogen peroxide (R00357, EC 1.4.3.16). Catalysed by L-aspartate oxidase: nadB.
* 2-Oxoglutarate <=> Succinyl-CoA. 2-Oxoglutarate + CoA + NAD+ <=> Succinyl-CoA + CO2 + NADH + H+ (R08549, EC 1.2.1.105). Catalysed by 2-oxoglutarate dehydrogenase E1 component: sucA; dihydrolipoyl dehydrogenase: lpdA; 2-oxoglutarate dehydrogenase E2 component (dihydrolipoamide succinyltransferase): sucB.
* D-Glutamate <=> D-Glutamine. D-Glutamine + H2O <=> D-Glutamate + Ammonia (R01579, EC 3.5.1.2). Catalysed by glutaminase: glsA; phosphoribosylformylglycinamidine synthase subunit PurQ / glutaminase: purQ.
* 2-Methylprop-2-enoyl-CoA <=> (S)-3-Hydroxyisobutyryl-CoA. 2-Methylprop-2-enoyl-CoA + H2O <=> (S)-3-Hydroxyisobutyryl-CoA (R04224, EC 4.2.1.17). Catalysed by 3-hydroxyacyl-CoA dehydrogenase / enoyl-CoA hydratase / 3-hydroxybutyryl-CoA epimerase: yfcX.
* (S)-3-Hydroxyisobutyrate <=> (S)-Methylmalonate semialdehyde. (S)-3-Hydroxyisobutyrate + NAD+ <=> (S)-Methylmalonate semialdehyde + NADH + H+ (R05066, EC 1.1.1.31). Catalysed by 3-hydroxyisobutyrate dehydrogenase: Hgd (SAMEA4504053_0152).
* (S)-Methylmalonate semialdehyde <=> Propanoyl-CoA. (S)-Methylmalonate semialdehyde + CoA + NAD+ <=> Propanoyl-CoA + CO2 + NADH + H+ (R00935, EC 1.2.1.27). Catalysed by malonate-semialdehyde dehydrogenase (acetylating) / methylmalonate-semialdehyde dehydrogenase: mmsA.
* (S)-Methylmalonate semialdehyde <=> L-3-Aminoisobutanoate. L-3-Aminoisobutanoate + 2-Oxoglutarate <=> (S)-Methylmalonate semialdehyde + L-Glutamate (R04188, EC 2.6.1.22). Catalysed by 4-aminobutyrate aminotransferase / (S)-3-amino-2-methylpropionate transaminase / 5-aminovalerate transaminase: gabT.
* 2-Methylpropanoyl-CoA <=> [Dihydrolipoyllysine-residue (2-methylpropanoyl)transferase] S-(2-methylpropanoyl)dihydrolipoyllysine. 2-Methylpropanoyl-CoA + Enzyme N6-(dihydrolipoyl)lysine <=> CoA + [Dihydrolipoyllysine-residue (2-methylpropanoyl)transferase] S-(2-methylpropanoyl)dihydrolipoyllysine (R02662, EC 2.3.1.168). Catalysed by 2-oxoisovalerate dehydrogenase E2 component (dihydrolipoyl transacylase): odp2.
* Phenylpyruvate <=> 2-Hydroxyphenylacetate. Phenylpyruvate + Oxygen <=> 2-Hydroxyphenylacetate + CO2 (R01372, EC 1.13.11.27). Catalysed by 4-hydroxyphenylpyruvate dioxygenase: lly.
* D-Phenylalanine <=> Phenylpyruvate. D-Phenylalanine + 2-Oxoglutarate <=> Phenylpyruvate + D-Glutamate (R01582, EC 2.6.1.21). Catalysed by D-alanine transaminase: dat.
* 2-Phenylacetamide <=> Phenylacetic acid. 2-Phenylacetamide + H2O <=> Phenylacetic acid + Ammonia (R02540, EC 3.5.1.4). Catalysed by amidase: gatA_2 (SAMEA4504053_2418), nylA (SAMEA4504053_3380).
* L-Phenylalanine <=> 2-Phenylacetamide. L-Phenylalanine + Oxygen <=> 2-Phenylacetamide + CO2 (R00698, EC 1.11.1.21). Catalysed by catalase-peroxidase: katG (SAMEA4504053_0568).
* L-Phenylalanine <=> L-Tyrosine. Tetrahydrobiopterin + L-Phenylalanine + Oxygen <=> Dihydrobiopterin + L-Tyrosine + H2O (R01795, EC 1.14.16.1). Catalysed by phenylalanine-4-hydroxylase: phhA (SAMEA4504053_3145).
* 4-Coumaryl alcohol <=> p-Hydroxyphenyl lignin (R04007, EC 1.11.1.21). Catalysed by catalase-peroxidase: katG.
* Coniferyl alcohol <=> Guaiacyl lignin (R02596, EC 1.11.1.21). Catalysed by catalase-peroxidase: katG.
* Sinapyl alcohol <=> Syringyl lignin (R03919, EC 1.11.1.21). Catalysed by catalase-peroxidase: katG.
* Itaconate <=> Itaconyl-CoA. ATP + Itaconate + CoA <=> ADP + Orthophosphate + Itaconyl-CoA (R02404, EC 6.2.1.5). Catalysed by succinyl-CoA synthetase alpha subunit: sucD; succinyl-CoA synthetase beta subunit: sucC.
* 2-Deoxy-5-keto-D-gluconic acid 6-phosphate <=> 2-Deoxy-5-keto-D-gluconic acid. 2-Deoxy-5-keto-D-gluconic acid + ATP <=> 2-Deoxy-5-keto-D-gluconic acid 6-phosphate + ADP (R05661, EC 2.7.1.92). Catalysed by 5-dehydro-2-deoxygluconokinase: iolCB (SAMEA4504053_1690).
* D-Fructose 6-phosphate <=> D-Fructose 1,6-bisphosphate. Diphosphate + D-Fructose 6-phosphate <=> Orthophosphate + D-Fructose 1,6-bisphosphate (R00764, EC 2.7.1.90). Catalysed by ATP-dependent phosphofructokinase / diphosphate-dependent phosphofructokinase: pfkA.
* GTP <=> Guanosine 3'-diphosphate 5'-triphosphate. ATP + GTP <=> AMP + Guanosine 3'-diphosphate 5'-triphosphate (R00429, EC 2.7.6.5). Catalysed by GTP pyrophosphokinase: relA (SAMEA4504053_1893); GTP diphosphokinase / guanosine-3',5'-bis(diphosphate) 3'-diphosphatase: spoT (SAMEA4504053_2253).
* Guanosine 3',5'-bis(diphosphate) <=> GDP. Guanosine 3',5'-bis(diphosphate) + H2O <=> GDP + Diphosphate (R00336, EC 3.1.7.2). Catalysed by GTP diphosphokinase / guanosine-3',5'-bis(diphosphate) 3'-diphosphatase: spoT.
* GDP <=> GTP. GTP + Pyruvate <=> GDP + Phosphoenolpyruvate (R00430, EC 2.7.1.40). Catalysed by pyruvate kinase: pykF.
* GTP <=> 3',5'-Cyclic GMP. GTP <=> 3',5'-Cyclic GMP + Diphosphate (R00434, EC 4.6.1.1). Catalysed by adenylate cyclase: cyaA_1 (SAMEA4504053_1732), SAMEA4504053_2384, cyaA_4 (SAMEA4504053_2465).
* 3',5'-Cyclic GMP <=> GMP. 3',5'-Cyclic GMP + H2O <=> GMP (R01234, EC 3.1.4.17). Catalysed by 3',5'-cyclic-nucleotide phosphodiesterase: SAMEA4504053_2784.
* Guanine <=> GMP. GMP + Diphosphate <=> Guanine + 5-Phospho-alpha-D-ribose 1-diphosphate (R01229, EC 2.4.2.8). Catalysed by hypoxanthine phosphoribosyltransferase: hpt (SAMEA4504053_1751).
* Xanthine <=> Xanthosine 5'-phosphate. Xanthosine 5'-phosphate + Diphosphate <=> Xanthine + 5-Phospho-alpha-D-ribose 1-diphosphate (R02142, EC 2.4.2.8). Catalysed by hypoxanthine phosphoribosyltransferase: hpt.
* Xanthosine 5'-phosphate <=> Xanthosine. Xanthosine 5'-phosphate + H2O <=> Xanthosine + Orthophosphate (R02719, EC 3.1.3.5). Catalysed by 5'-nucleotidase: ushA; 5'/3'-nucleotidase: surE.
* Xanthosine <=> Xanthine. Xanthosine + Orthophosphate <=> Xanthine + alpha-D-Ribose 1-phosphate (R02297, EC 2.4.2.1). Catalysed by purine-nucleoside phosphorylase: xapA.
* dGTP <=> dGMP. dGTP + H2O <=> dGMP + Diphosphate (R01855, EC 3.6.1.-). Catalysed by XTP/dITP diphosphohydrolase: SAMEA4504053_0950.
* dGTP <=> Deoxyguanosine. dGTP + H2O <=> Deoxyguanosine + Triphosphate (R01856, EC 3.1.5.1). Catalysed by dGTPase: dgt (SAMEA4504053_2079).
* Deoxyguanosine <=> dGMP. dGMP + H2O <=> Deoxyguanosine + Orthophosphate (R01968, EC 3.1.3.5). Catalysed by 5'-nucleotidase: ushA; 5'/3'-nucleotidase: surE.
* Deoxyguanosine <=> Guanine. Deoxyguanosine + Orthophosphate <=> Guanine + 2-Deoxy-D-ribose 1-phosphate (R01969, EC 2.4.2.1). Catalysed by purine-nucleoside phosphorylase: xapA.
* Dihydrofolate <=> Folate. Dihydrofolate + NAD+ <=> Folate + NADH + H+ (R02235, EC 1.5.1.3). Catalysed by dihydrofolate reductase: folA.
* Folate <=> Tetrahydrofolate. Tetrahydrofolate + 2 NAD+ <=> Folate + 2 NADH + 2 H+ (R00937, EC 1.5.1.3). Catalysed by dihydrofolate reductase: folA.
* Folinic acid <=> 5,10-Methenyltetrahydrofolate. ATP + Folinic acid + H+ <=> ADP + Orthophosphate + 5,10-Methenyltetrahydrofolate (R02301, EC 6.3.3.2). Catalysed by 5-formyltetrahydrofolate cyclo-ligase: SAMEA4504053_0927.
* Tetrahydrofolate <=> 10-Formyltetrahydrofolate. L-Methionyl-tRNA + 10-Formyltetrahydrofolate <=> Tetrahydrofolate + N-Formylmethionyl-tRNA (R03940, EC 2.1.2.9). Catalysed by methionyl-tRNA formyltransferase: fmt (SAMEA4504053_3081).
* Tetrahydrofolate <=> 5,10-Methenyltetrahydrofolate. 5'-Phosphoribosylglycinamide + 5,10-Methenyltetrahydrofolate + H2O <=> 5'-Phosphoribosyl-N-formylglycinamide + Tetrahydrofolate (R04326, EC 2.1.2.2). Catalysed by phosphoribosylglycinamide formyltransferase 1: purN.
* Folate <=> Tetrahydrofolate. Tetrahydrofolate + 2 NADP+ <=> Folate + 2 NADPH + 2 H+ (R00940, EC 1.5.1.3). Catalysed by dihydrofolate reductase: folA.
* Dihydrofolate <=> Folate. Dihydrofolate + NADP+ <=> Folate + NADPH + H+ (R02236, EC 1.5.1.3). Catalysed by dihydrofolate reductase: folA.
* P1,P4-Bis(5'-adenosyl)tetraphosphate <=> ADP. P1,P4-Bis(5'-adenosyl)tetraphosphate + H2O <=> 2 ADP (R00125, EC 3.6.1.41). Catalysed by bis(5'-nucleosyl)-tetraphosphatase (symmetrical): apaH (SAMEA4504053_3446).
* Adenosine <=> Adenine. Adenosine + Orthophosphate <=> Adenine + alpha-D-Ribose 1-phosphate (R01561, EC 2.4.2.1). Catalysed by purine-nucleoside phosphorylase: xapA; purine-nucleoside/S-methyl-5'-thioadenosine phosphorylase / adenosine deaminase: yfiH.
* ATP <=> 3',5'-Cyclic AMP. ATP <=> 3',5'-Cyclic AMP + Diphosphate (R00089, EC 4.6.1.1). Catalysed by adenylate cyclase: cyaA_1, SAMEA4504053_2384, cyaA_4.
* 3',5'-Cyclic AMP <=> AMP. 3',5'-Cyclic AMP + H2O <=> AMP (R00191, EC 3.1.4.17). Catalysed by 3',5'-cyclic-nucleotide phosphodiesterase: SAMEA4504053_2784.
* dATP <=> dADP. dATP + Pyruvate <=> dADP + Phosphoenolpyruvate (R01138, EC 2.7.1.40). Catalysed by pyruvate kinase: pykF.
* dADP <=> dAMP. ATP + dAMP <=> ADP + dADP (R01547, EC 2.7.4.3). Catalysed by adenylate kinase: adk.
* dAMP <=> Deoxyadenosine. dAMP + H2O <=> Deoxyadenosine + Orthophosphate (R02088, EC 3.1.3.5). Catalysed by 5'-nucleotidase: ushA; 5'/3'-nucleotidase: surE.
* Deoxyadenosine <=> Deoxyinosine. Deoxyadenosine + H2O <=> Deoxyinosine + Ammonia (R02556, EC 3.5.4.4). Catalysed by adenosine deaminase: add_1, add_2.
* Deoxyadenosine <=> Adenine. Deoxyadenosine + Orthophosphate <=> Adenine + 2-Deoxy-D-ribose 1-phosphate (R02557, EC 2.4.2.1). Catalysed by purine-nucleoside phosphorylase: xapA.
* Hypoxanthine <=> Deoxyinosine. Deoxyinosine + Orthophosphate <=> Hypoxanthine + 2-Deoxy-D-ribose 1-phosphate (R02748, EC 2.4.2.1). Catalysed by purine-nucleoside phosphorylase: xapA.
* IMP <=> Hypoxanthine. IMP + Diphosphate <=> Hypoxanthine + 5-Phospho-alpha-D-ribose 1-diphosphate (R01132, EC 2.4.2.8). Catalysed by hypoxanthine phosphoribosyltransferase: hpt.
* Dimethylallyl diphosphate <=> tRNA containing 6-isopentenyladenosine. Dimethylallyl diphosphate + tRNA adenine <=> Diphosphate + tRNA containing 6-isopentenyladenosine (R01122, EC 2.5.1.75). Catalysed by tRNA dimethylallyltransferase: miaA (SAMEA4504053_3196).
* 3-Methyl-2-oxobutanoic acid <=> L-Valine. L-Valine + H2O + NAD+ <=> 3-Methyl-2-oxobutanoic acid + Ammonia + NADH + H+ (R01434, EC 1.4.1.9). Catalysed by leucine dehydrogenase: gdhA_2 (SAMEA4504053_2513).
* 3-Methyl-2-oxobutanoic acid <=> [Dihydrolipoyllysine-residue (2-methylpropanoyl)transferase] S-(2-methylpropanoyl)dihydrolipoyllysine. 3-Methyl-2-oxobutanoic acid + Enzyme N6-(lipoyl)lysine <=> [Dihydrolipoyllysine-residue (2-methylpropanoyl)transferase] S-(2-methylpropanoyl)dihydrolipoyllysine + CO2 (R01701, EC 1.2.4.4). Catalysed by 2-oxoisovalerate dehydrogenase E1 component subunit alpha: pdhA; 2-oxoisovalerate dehydrogenase E1 component subunit beta: pdhB_1; 2-oxoisovalerate dehydrogenase E1 component: pdhB_2.
* 2-Oxobutanoate <=> 2-(alpha-Hydroxypropyl)thiamine diphosphate. 2-Oxobutanoate + Thiamin diphosphate <=> 2-(alpha-Hydroxypropyl)thiamine diphosphate + CO2 (R10996, EC 1.2.4.4). Catalysed by 2-oxoisovalerate dehydrogenase E1 component subunit alpha: pdhA; 2-oxoisovalerate dehydrogenase E1 component subunit beta: pdhB_1; 2-oxoisovalerate dehydrogenase E1 component: pdhB_2.
* 2-(alpha-Hydroxypropyl)thiamine diphosphate <=> Enzyme N6-(S-propyldihydrolipoyl)lysine. 2-(alpha-Hydroxypropyl)thiamine diphosphate + Enzyme N6-(lipoyl)lysine <=> Enzyme N6-(S-propyldihydrolipoyl)lysine + Thiamin diphosphate (R10997, EC 1.2.4.4). Catalysed by 2-oxoisovalerate dehydrogenase E1 component subunit alpha: pdhA; 2-oxoisovalerate dehydrogenase E1 component subunit beta: pdhB_1; 2-oxoisovalerate dehydrogenase E1 component: pdhB_2.
* (S)-3-Methyl-2-oxopentanoic acid <=> L-Isoleucine. L-Isoleucine + NAD+ + H2O <=> (S)-3-Methyl-2-oxopentanoic acid + Ammonia + NADH + H+ (R02196, EC 1.4.1.9). Catalysed by leucine dehydrogenase: gdhA_2.
* (S)-3-Methyl-2-oxopentanoic acid <=> [Dihydrolipoyllysine-residue (2-methylpropanoyl)transferase] S-(2-methylbutanoyl)dihydrolipoyllysine. (S)-3-Methyl-2-oxopentanoic acid + Enzyme N6-(lipoyl)lysine <=> [Dihydrolipoyllysine-residue (2-methylpropanoyl)transferase] S-(2-methylbutanoyl)dihydrolipoyllysine + CO2 (R04225, EC 1.2.4.4). Catalysed by 2-oxoisovalerate dehydrogenase E1 component subunit alpha: pdhA; 2-oxoisovalerate dehydrogenase E1 component subunit beta: pdhB_1; 2-oxoisovalerate dehydrogenase E1 component: pdhB_2.
* (S)-2-Methylbutanoyl-CoA <=> [Dihydrolipoyllysine-residue (2-methylpropanoyl)transferase] S-(2-methylbutanoyl)dihydrolipoyllysine. (S)-2-Methylbutanoyl-CoA + Enzyme N6-(dihydrolipoyl)lysine <=> CoA + [Dihydrolipoyllysine-residue (2-methylpropanoyl)transferase] S-(2-methylbutanoyl)dihydrolipoyllysine (R03174, EC 2.3.1.168). Catalysed by 2-oxoisovalerate dehydrogenase E2 component (dihydrolipoyl transacylase): odp2.
* D-Fructose 1-phosphate <=> Glycerone phosphate. D-Fructose 1-phosphate <=> Glycerone phosphate + D-Glyceraldehyde (R02568, EC 4.1.2.13). Catalysed by fructose-bisphosphate aldolase, class I: SAMEA4504053_0775.
* beta-D-Glucose <=> beta-D-Glucose 6-phosphate. ATP + beta-D-Glucose <=> ADP + beta-D-Glucose 6-phosphate (R01600, EC 2.7.1.2). Catalysed by glucokinase: glk.
* alpha-D-Glucose <=> Dextrin. Dextrin + H2O <=> D-Glucose + Dextrin (R01791, EC 3.2.1.3). Catalysed by glucoamylase: SAMEA4504053_0739.
* CTP <=> CMP. CTP + H2O <=> CMP + Diphosphate (R00515, EC 3.6.1.-). Catalysed by nucleoside triphosphate pyrophosphatase: maf (SAMEA4504053_2285).
* CMP <=> Cytidine. CMP + H2O <=> Cytidine + Orthophosphate (R00511, EC 3.1.3.5). Catalysed by 5'-nucleotidase: ushA; 5'/3'-nucleotidase: surE.
* Cytidine <=> Uridine. Cytidine + H2O <=> Uridine + Ammonia (R01878, EC 3.5.4.5). Catalysed by cytidine deaminase: cdd (SAMEA4504053_1613).
* Uracil <=> Pseudouridine 5'-phosphate. Uracil + D-Ribose 5-phosphate <=> Pseudouridine 5'-phosphate + H2O (R01055, EC 4.2.1.70). Catalysed by pseudouridylate synthase: psuG (SAMEA4504053_1335).
* CMP <=> Cytidine. ATP + Cytidine <=> ADP + CMP (R00513, EC 2.7.1.48). Catalysed by uridine kinase: udk_1 (SAMEA4504053_2051), udk_2 (SAMEA4504053_2902).
* CMP <=> Cytidine. UTP + Cytidine <=> UDP + CMP (R00516). Catalysed by uridine kinase: udk_1, udk_2.
* CMP <=> Cytidine. GTP + Cytidine <=> GDP + CMP (R00517, EC 2.7.1.48). Catalysed by uridine kinase: udk_1, udk_2.
* CMP <=> Cytidine. dATP + Cytidine <=> dADP + CMP (R01548). Catalysed by uridine kinase: udk_1, udk_2.
* CMP <=> Cytidine. dGTP + Cytidine <=> dGDP + CMP (R02091). Catalysed by uridine kinase: udk_1, udk_2.
* CMP <=> Cytidine. dCTP + Cytidine <=> dCDP + CMP (R02371). Catalysed by uridine kinase: udk_1, udk_2.
* CMP <=> Cytidine. dUTP + Cytidine <=> dUDP + CMP (R02372). Catalysed by uridine kinase: udk_1, udk_2.
* CDP <=> CMP. ATP + CMP <=> ADP + CDP (R00512, EC 2.7.4.25). Catalysed by CMP/dCMP kinase: cmk (SAMEA4504053_1593).
* dCTP <=> dUTP. dCTP + H2O <=> dUTP + Ammonia (R02325, EC 3.5.4.13). Catalysed by dCTP deaminase: dcd (SAMEA4504053_3469).
* dUDP <=> dUMP. ATP + dUMP <=> ADP + dUDP (R02098, EC 2.7.4.9). Catalysed by dTMP kinase: tmk.
* D-Lysine <=> 6-Amino-2-oxohexanoate. D-Lysine + 2-Oxo acid <=> 6-Amino-2-oxohexanoate + D-Amino acid (R02851, EC 2.6.1.21). Catalysed by D-alanine transaminase: dat.
* L-Serine <=> Dehydroalanine. L-Serine <=> Dehydroalanine + H2O (R00590, EC 4.3.1.17). Catalysed by L-serine dehydratase: tdcG.
* L-Serine <=> 5,10-Methylenetetrahydromethanopterin. L-Serine + 5,6,7,8-Tetrahydromethanopterin <=> 5,10-Methylenetetrahydromethanopterin + Glycine + H2O (R09099, EC 2.1.2.1). Catalysed by glycine hydroxymethyltransferase: glyA.
* Chitin <=> N-Acetyl-D-glucosamine. Chitin + H2O <=> N-Acetyl-D-glucosamine + Chitin (R01206, EC 3.2.1.14). Catalysed by chitinase: chiA (SAMEA4504053_2475).
* N-Acetyl-D-glucosamine <=> N-Acetyl-alpha-D-glucosamine 1-phosphate. N-Acetyl-D-glucosamine + ATP <=> N-Acetyl-alpha-D-glucosamine 1-phosphate + ADP (R08968, EC 2.7.1.162, 2.7.1.-). Catalysed by N-acetylmuramate 1-kinase: SAMEA4504053_0621.
* Chitin <=> Chitobiose. Chitin + H2O <=> Chitobiose + Chitin (R02334, EC 3.2.1.14). Catalysed by chitinase: chiA.
* Chitobiose <=> N-Acetyl-D-glucosamine. Chitobiose + H2O <=> 2 N-Acetyl-D-glucosamine (R00022, EC 3.2.1.52). Catalysed by beta-N-acetylhexosaminidase: bglX (SAMEA4504053_1212), ybbD (SAMEA4504053_1415).
* Uroporphyrinogen I <=> Coproporphyrinogen I. Uroporphyrinogen I <=> Coproporphyrinogen I + 4 CO2 (R04972, EC 4.1.1.37). Catalysed by uroporphyrinogen decarboxylase: hemE.
* Heme <=> Heme O. Heme + H2O + trans,trans-Farnesyl diphosphate <=> Heme O + Diphosphate (R07411, EC 2.5.1.141). Catalysed by heme o synthase: ctaB (SAMEA4504053_0729).
* Heme O <=> Heme A. Heme O + H2O + 2 Acceptor <=> Heme A + 2 Reduced acceptor (R07412, EC 1.17.99.9). Catalysed by heme a synthase: SAMEA4504053_0728.
* Hydroxyproline <=> L-1-Pyrroline-3-hydroxy-5-carboxylate. Hydroxyproline + NAD+ <=> L-1-Pyrroline-3-hydroxy-5-carboxylate + NADH + H+ (R03291, EC 1.5.1.2). Catalysed by pyrroline-5-carboxylate reductase: proC.
* Hydroxyproline <=> L-1-Pyrroline-3-hydroxy-5-carboxylate. Hydroxyproline + NADP+ <=> L-1-Pyrroline-3-hydroxy-5-carboxylate + NADPH + H+ (R03293, EC 1.5.1.2). Catalysed by pyrroline-5-carboxylate reductase: proC.
* alpha-D-Ribose 1-phosphate <=> D-Ribose 5-phosphate (R01057, EC 5.4.2.2, 5.4.2.7). Catalysed by phosphopentomutase: deoB (SAMEA4504053_0976); phosphomannomutase / phosphoglucomutase: manB.
* UMP <=> UTP. UTP + H2O <=> UMP + Diphosphate (R00662, EC 3.6.1.-). Catalysed by nucleoside triphosphate pyrophosphatase: maf.
* UMP <=> Uridine. UMP + H2O <=> Uridine + Orthophosphate (R00963, EC 3.1.3.5). Catalysed by 5'-nucleotidase: ushA; 5'/3'-nucleotidase: surE.
* UMP <=> Uracil. UMP + Diphosphate <=> Uracil + 5-Phospho-alpha-D-ribose 1-diphosphate (R00966, EC 2.4.2.9). Catalysed by uracil phosphoribosyltransferase: upp (SAMEA4504053_2487).
* UMP <=> Uridine. UTP + Uridine <=> UDP + UMP (R00967). Catalysed by uridine kinase: udk_1, udk_2.
* UMP <=> Uridine. GTP + Uridine <=> GDP + UMP (R00968, EC 2.7.1.48). Catalysed by uridine kinase: udk_1, udk_2.
* UMP <=> Uridine. ITP + Uridine <=> IDP + UMP (R00970). Catalysed by uridine kinase: udk_1, udk_2.
* UMP <=> Uridine. dGTP + Uridine <=> dGDP + UMP (R01880). Catalysed by uridine kinase: udk_1, udk_2.
* UMP <=> Uridine. dTTP + Uridine <=> dTDP + UMP (R02097). Catalysed by uridine kinase: udk_1, udk_2.
* UMP <=> Uridine. dCTP + Uridine <=> dCDP + UMP (R02327). Catalysed by uridine kinase: udk_1, udk_2.
* UMP <=> Uridine. dUTP + Uridine <=> dUDP + UMP (R02332). Catalysed by uridine kinase: udk_1, udk_2.
* Thiamin diphosphate <=> Thiamin monophosphate. Thiamin diphosphate + H2O <=> Thiamin monophosphate + Orthophosphate (R00615, EC 3.6.1.-). Catalysed by ribosome biogenesis GTPase / thiamine phosphate phosphatase: rsgA.
* Thiamin diphosphate <=> Thiamin triphosphate. Thiamin diphosphate + ADP <=> Thiamin triphosphate + AMP (R11319, EC 2.7.4.3). Catalysed by adenylate kinase: adk.
* Inositol 1-phosphate <=> myo-Inositol. Inositol 1-phosphate + H2O <=> myo-Inositol + Orthophosphate (R01185, EC 3.1.3.25). Catalysed by myo-inositol-1(or 4)-monophosphatase: suhB.
* myo-Inositol <=> 2,4,6/3,5-Pentahydroxycyclohexanone. myo-Inositol + NAD+ <=> 2,4,6/3,5-Pentahydroxycyclohexanone + NADH + H+ (R01183, EC 1.1.1.18). Catalysed by myo-inositol 2-dehydrogenase / D-chiro-inositol 1-dehydrogenase: iolG_1 (SAMEA4504053_1099), idhA (SAMEA4504053_1689).
* 2,4,6/3,5-Pentahydroxycyclohexanone <=> 3D-3,5/4-Trihydroxycyclohexane-1,2-dione. 2,4,6/3,5-Pentahydroxycyclohexanone <=> 3D-3,5/4-Trihydroxycyclohexane-1,2-dione + H2O (R02782, EC 4.2.1.44). Catalysed by inosose dehydratase: iolE (SAMEA4504053_1692).
* 3D-3,5/4-Trihydroxycyclohexane-1,2-dione <=> 5-Deoxy-D-glucuronate. 3D-3,5/4-Trihydroxycyclohexane-1,2-dione + H2O <=> 5-Deoxy-D-glucuronate (R08603, EC 3.7.1.22). Catalysed by 3D-(3,5/4)-trihydroxycyclohexane-1,2-dione acylhydrolase (decyclizing): iolD (SAMEA4504053_1691).
* Menaquinone <=> Menaquinol. Menaquinone + H+ + NADH <=> Menaquinol + NAD+ (R02964, EC 1.6.5.2). Catalysed by NAD(P)H dehydrogenase (quinone): wrbA_1 (SAMEA4504053_0580), wrbA_2 (SAMEA4504053_0982).
* 2-Polyprenyl-6-methoxyphenol <=> 2-Polyprenyl-6-methoxy-1,4-benzoquinone. 2-Polyprenyl-6-methoxyphenol + Oxygen <=> 2-Polyprenyl-6-methoxy-1,4-benzoquinone + H2O (R08773, EC 1.14.13.-). Catalysed by 2-octaprenyl-6-methoxyphenol hydroxylase: ubiH_2.
* 2-Polyprenyl-6-methoxy-1,4-benzoquinone <=> 2-Polyprenyl-3-methyl-6-methoxy-1,4-benzoquinone. 2-Polyprenyl-6-methoxy-1,4-benzoquinone + S-Adenosyl-L-methionine <=> 2-Polyprenyl-3-methyl-6-methoxy-1,4-benzoquinone + S-Adenosyl-L-homocysteine (R08774). Catalysed by demethylmenaquinone methyltransferase / 2-methoxy-6-polyprenyl-1,4-benzoquinol methylase: ubiE_3.
* 2-Polyprenyl-3-methyl-6-methoxy-1,4-benzoquinone <=> 2-Polyprenyl-3-methyl-5-hydroxy-6-methoxy-1,4-benzoquinone. 2-Polyprenyl-3-methyl-6-methoxy-1,4-benzoquinone + Reduced acceptor + Oxygen <=> 2-Polyprenyl-3-methyl-5-hydroxy-6-methoxy-1,4-benzoquinone + Acceptor + H2O (R08775, EC 1.14.13.-). Catalysed by 3-demethoxyubiquinol 3-hydroxylase: coq7.
* Links Ubiquinol and Ubiquinone. 2 Ubiquinol + Oxygen + 4 H+ <=> 2 Ubiquinone + 2 H2O + 4 H+ (R11325, EC 7.1.1.7). Catalysed by cytochrome bd ubiquinol oxidase subunit I: cydA (SAMEA4504053_1426); cytochrome bd ubiquinol oxidase subunit II: cydB_1 (SAMEA4504053_1427), cydB_2 (SAMEA4504053_2748).
* Links Ubiquinol and Ubiquinone. 2 Ubiquinol + Oxygen + 8 H+ <=> 2 Ubiquinone + 2 H2O + 8 H+ (R11335, EC 7.1.1.3). Catalysed by cytochrome o ubiquinol oxidase subunit II: cyoA_1 (SAMEA4504053_2868); cytochrome o ubiquinol oxidase subunit I: cyoB_1 (SAMEA4504053_2867).
* meso-2,6-Diaminoheptanedioate <=> UDP-N-acetylmuramoyl-L-alanyl-gamma-D-glutamyl-meso-2,6-diaminopimelate. ATP + UDP-N-acetylmuramoyl-L-alanyl-D-glutamate + meso-2,6-Diaminoheptanedioate <=> ADP + Orthophosphate + UDP-N-acetylmuramoyl-L-alanyl-gamma-D-glutamyl-meso-2,6-diaminopimelate (R02788, EC 6.3.2.13). Catalysed by UDP-N-acetylmuramoyl-L-alanyl-D-glutamate--2,6-diaminopimelate ligase: murE (SAMEA4504053_1249).
* UDP-N-acetylmuramoyl-L-alanyl-gamma-D-glutamyl-meso-2,6-diaminopimelate <=> UDP-N-acetylmuramoyl-L-alanyl-D-glutamyl-6-carboxy-L-lysyl-D-alanyl-D-alanine. ATP + UDP-N-acetylmuramoyl-L-alanyl-gamma-D-glutamyl-meso-2,6-diaminopimelate + D-Alanyl-D-alanine <=> ADP + Orthophosphate + UDP-N-acetylmuramoyl-L-alanyl-D-glutamyl-6-carboxy-L-lysyl-D-alanyl-D-alanine (R04617, EC 6.3.2.10). Catalysed by UDP-N-acetylmuramoyl-tripeptide--D-alanyl-D-alanine ligase: murF (SAMEA4504053_3105).
* UDP-N-acetylmuramoyl-L-alanyl-D-glutamyl-6-carboxy-L-lysyl-D-alanyl-D-alanine <=> Undecaprenyl-diphospho-N-acetylmuramoyl-L-alanyl-D-glutamyl-meso-2,6-diaminopimeloyl-D-alanyl-D-alanine. UDP-N-acetylmuramoyl-L-alanyl-D-glutamyl-6-carboxy-L-lysyl-D-alanyl-D-alanine + di-trans,poly-cis-Undecaprenyl phosphate <=> UMP + Undecaprenyl-diphospho-N-acetylmuramoyl-L-alanyl-D-glutamyl-meso-2,6-diaminopimeloyl-D-alanyl-D-alanine (R05630, EC 2.7.8.13). Catalysed by phospho-N-acetylmuramoyl-pentapeptide-transferase: mraY (SAMEA4504053_3104).
* Undecaprenyl-diphospho-N-acetylmuramoyl-L-alanyl-D-glutamyl-meso-2,6-diaminopimeloyl-D-alanyl-D-alanine <=> Undecaprenyl-diphospho-N-acetylmuramoyl-(N-acetylglucosamine)-L-alanyl-D-glutamyl-meso-2,6-diaminopimeloyl-D-alanyl-D-alanine. Undecaprenyl-diphospho-N-acetylmuramoyl-L-alanyl-D-glutamyl-meso-2,6-diaminopimeloyl-D-alanyl-D-alanine + UDP-N-acetyl-alpha-D-glucosamine <=> Undecaprenyl-diphospho-N-acetylmuramoyl-(N-acetylglucosamine)-L-alanyl-D-glutamyl-meso-2,6-diaminopimeloyl-D-alanyl-D-alanine + UDP (R05032, EC 2.4.1.227). Catalysed by UDP-N-acetylglucosamine--N-acetylmuramyl-(pentapeptide) pyrophosphoryl-undecaprenol N-acetylglucosamine transferase: murG (SAMEA4504053_1139).
* (Indol-3-yl)acetamide <=> Indole-3-acetate. (Indol-3-yl)acetamide + H2O <=> Indole-3-acetate + Ammonia (R03096, EC 3.5.1.4). Catalysed by amidase: gatA_2, nylA.
